Cardiolipin Biosynthesis CL(i-12:0/18:0/19:0/i-24:0) (SMP0697518)

Organism: Rattus norvegicus
Category: Metabolite Pathway / Metabolic
Propagated by homology from SMP0239923

Description:
Cardiolipin (CL) is an important component of the inner mitochondrial membrane where it constitutes about 20% of the total lipid composition. It is essential for the optimal function of numerous enzymes that are involved in mitochondrial energy metabolism (Wikipedia). Cardiolipin biosynthesis occurs mainly in the mitochondria, but there also exists an alternative synthesis route for CDP-diacylglycerol that takes place in the endoplasmic reticulum. This second route may supplement this pathway. All membrane-localized enzymes are coloured dark green in the image. First, dihydroxyacetone phosphate (or glycerone phosphate) from glycolysis is used by the cytosolic enzyme glycerol-3-phosphate dehydrogenase [NAD(+)] to synthesize sn-glycerol 3-phosphate. Second, the mitochondrial outer membrane enzyme glycerol-3-phosphate acyltransferase esterifies an acyl-group to the sn-1 position of sn-glycerol 3-phosphate to form 1-acyl-sn-glycerol 3-phosphate (lysophosphatidic acid or LPA). Third, the enzyme 1-acyl-sn-glycerol-3-phosphate acyltransferase converts LPA into phosphatidic acid (PA or 1,2-diacyl-sn-glycerol 3-phosphate) by esterifying an acyl-group to the sn-2 position of the glycerol backbone. PA is then transferred to the inner mitochondrial membrane to continue cardiolipin synthesis. Fourth, magnesium-dependent phosphatidate cytidylyltransferase catalyzes the conversion of PA into CDP-diacylglycerol. Fifth, CDP-diacylglycerol--glycerol-3-phosphate 3-phosphatidyltransferase synthesizes phosphatidylglycerophosphate (PGP). Sixth, phosphatidylglycerophosphatase and protein-tyrosine phosphatase dephosphorylates PGP to form phosphatidylglycerol (PG). Last, cardiolipin synthase catalyzes the synthesis of cardiolipin by transferring a phosphatidyl group from a second CDP-diacylglycerol to PG. It requires a divalent metal cation cofactor.

References:
PMID 15057822, PMID 22673903, PMID 15489334, PMID 15632090